# Cardiolipin Biosynthesis CL(16:1(9Z)/16:1(9Z)/18:1(11Z)/20:4(5Z,8Z,11Z,14Z)) (SMP0093009, PW094030)

Organism: Rattus norvegicus
Category: Metabolic

## Summary
Cardiolipin (CL) is an important component of the inner mitochondrial membrane where it constitutes about 20% of the total lipid composition. It is essential for the optimal function of numerous enzymes that are involved in mitochondrial energy metabolism (Wikipedia). Cardiolipin biosynthesis occurs mainly in the mitochondria, but there also exists an alternative synthesis route for CDP-diacylglycerol that takes place in the endoplasmic reticulum. This second route may supplement this pathway. All membrane-localized enzymes are coloured dark green in the image. First, dihydroxyacetone phosphate (or glycerone phosphate) from glycolysis is used by the cytosolic enzyme glycerol-3-phosphate dehydrogenase [NAD(+)] to synthesize sn-glycerol 3-phosphate. Second, the mitochondrial outer membrane enzyme glycerol-3-phosphate acyltransferase esterifies an acyl-group to the sn-1 position of sn-glycerol 3-phosphate to form 1-acyl-sn-glycerol 3-phosphate (lysophosphatidic acid or LPA). Third, the enzyme 1-acyl-sn-glycerol-3-phosphate acyltransferase converts LPA into phosphatidic acid (PA or 1,2-diacyl-sn-glycerol 3-phosphate) by esterifying an acyl-group to the sn-2 position of the glycerol backbone. PA is then transferred to the inner mitochondrial membrane to continue cardiolipin synthesis. Fourth, magnesium-dependent phosphatidate cytidylyltransferase catalyzes the conversion of PA into CDP-diacylglycerol. Fifth, CDP-diacylglycerol--glycerol-3-phosphate 3-phosphatidyltransferase synthesizes phosphatidylglycerophosphate (PGP). Sixth, phosphatidylglycerophosphatase and protein-tyrosine phosphatase dephosphorylates PGP to form phosphatidylglycerol (PG). Last, cardiolipin synthase catalyzes the synthesis of cardiolipin by transferring a phosphatidyl group from a second CDP-diacylglycerol to PG. It requires a divalent metal cation cofactor.

## Proteins
Phosphatidate cytidylyltransferase (Cds2, G3V8W2); Phosphatidylglycerophosphatase and protein-tyrosine phosphatase 1 (Ptpmt1, G3V7B6); CDP-diacylglycerol--glycerol-3-phosphate 3-phosphatidyltransferase (Pgs1, D4A5W8); Cardiolipin synthase (CMP-forming) (Crls1, Q5U2V5); Glycerol-3-phosphate dehydrogenase [NAD(+)] (Gpd1l, D3ZAP9); Glycerol-3-phosphate acyltransferase 2, mitochondrial (Gpat2, D3ZI76); 1-acylglycerol-3-phosphate O-acyltransferase 1

## Metabolites
CDP-DG(16:1(9Z)/16:1(9Z)); CDP-DG(18:1(11Z)/20:4(5Z,8Z,11Z,14Z)); CL(16:1(9Z)/16:1(9Z)/18:1(11Z)/20:4(5Z,8Z,11Z,14Z)); Coenzyme A; Cytidine monophosphate; Cytidine triphosphate; Dihydroxyacetone phosphate; Glycerol 3-phosphate; Hydrogen Ion; LPA(16:1(9Z)/0:0); NAD; NADH; PA(16:1(9Z)/16:1(9Z)); PG(16:1(9Z)/16:1(9Z)); PGP(16:1(9Z)/16:1(9Z)); Palmitoleyl-CoA; Phosphate; Pyrophosphate; Water

## Reactions
1. NADH + Dihydroxyacetone phosphate + Hydrogen Ion => NAD + Glycerol 3-phosphate; catalysed by Glycerol-3-phosphate dehydrogenase [NAD(+)], cytoplasmic (Gpd1l)
2. Palmitoleyl-CoA + Glycerol 3-phosphate => Coenzyme A + LPA(16:1(9Z)/0:0); catalysed by Glycerol-3-phosphate acyltransferase 2, mitochondrial (Gpat2)
3. LPA(16:1(9Z)/0:0) + Palmitoleyl-CoA => Coenzyme A + PA(16:1(9Z)/16:1(9Z)); catalysed by 1-acylglycerol-3-phosphate O-acyltransferase 1
4. Transport: PA(16:1(9Z)/16:1(9Z)) [Mitochondrial Outer Membrane] => PA(16:1(9Z)/16:1(9Z)) [Mitochondrial Inner Membrane]
5. Cytidine triphosphate + PA(16:1(9Z)/16:1(9Z)) => CDP-DG(16:1(9Z)/16:1(9Z)) + Pyrophosphate; catalysed by Phosphatidate cytidylyltransferase (Cds2); EC 2.7.7.41
6. CDP-DG(16:1(9Z)/16:1(9Z)) + Glycerol 3-phosphate => Cytidine monophosphate + PGP(16:1(9Z)/16:1(9Z)); catalysed by CDP-diacylglycerol--glycerol-3-phosphate 3-phosphatidyltransferase (Pgs1); EC 2.7.8.5
7. PGP(16:1(9Z)/16:1(9Z)) + Water => PG(16:1(9Z)/16:1(9Z)) + Phosphate; catalysed by Phosphatidylglycerophosphatase and protein-tyrosine phosphatase 1 (Ptpmt1)
8. CDP-DG(18:1(11Z)/20:4(5Z,8Z,11Z,14Z)) + PG(16:1(9Z)/16:1(9Z)) => Cytidine monophosphate + CL(16:1(9Z)/16:1(9Z)/18:1(11Z)/20:4(5Z,8Z,11Z,14Z)); catalysed by Cardiolipin synthase (CMP-forming) (Crls1)

## Linked pathways
Glycolysis via Dihydroxyacetone phosphate